AGORA2 Enterococcus faecium E3083: Propanoate metabolism
Organism: Enterococcus faecium E3083
4 reactions and 4 genes.

1. Acetoacetyl Coenzyme A:Acetate Coa-Transferase (AACOAT), EC 6.2.1.16
   Acetoacetate + ATP + CoA -> Acetoacetyl-CoA + AMP + Diphosphate  (cytosol)
   Genes: unknown gene and OKO_RS05230

2. 2-Oxobutanoate formate lyase (OBTFL), EC 2.3.1.54
   2-Oxobutanoate + CoA -> Formate + Propanoyl-CoA  (cytosol)
   Genes: OKO_RS03980

3. Phosphate acetyltransferase (PTA2), EC 2.3.1.8
   phosphate + Propanoyl-CoA -> CoA + Propanoyl phosphate  (cytosol)
   Genes: OKO_RS08555

4. Propionate kinase (PPAKr), EC 2.7.2.1
   ADP + Propanoyl phosphate <-> ATP + Propionate  (cytosol)
   Genes: OKO_RS13305

Genes: OKO_RS05230, OKO_RS03980, OKO_RS13305, OKO_RS08555